Pseudomonas putida KT2440 (brsynth/rptools): seed:Glycerol and Glycerol-3-phosphate Uptake and Utilization/Glycerophosphocholine to GlyceroneP and Choline
Organism: Pseudomonas putida KT2440
3 reactions and 3 genes.

- ATP + glycerol → H(+) + sn-glycerol 3-phosphate + ADP in the cytoplasm. R923AD9F1 (EC 2.7.1.30), encoded by GLPK_PSEPK.
- H(+) + NADPH + dihydroxyacetone phosphate ⇌ NADP(+) + sn-glycerol 3-phosphate in the cytoplasm. R42D0EFCB (EC 1.1.1.94), encoded by GPDA_PSEPK.
- H(+) + FAD + sn-glycerol 3-phosphate → FADH2 + dihydroxyacetone phosphate in the cytoplasm. RAD72B8F3 (EC 1.1.5.3, 1.1.99.5), encoded by Q88NY0_PSEPK.

Genes: GPDA_PSEPK, GLPK_PSEPK, Q88NY0_PSEPK